model_pulcherrima_curado_C4a_todas (saranicolesousa/S4WC): Lysine biosynthesis
Organism: an organism or community that the file does not name
8 reactions and 10 genes.
The model file names no subsystems; reactions are grouped by the subsystem or pathway that their identifiers have in BiGG, VMH, KEGG or MetaCyc, so a group may be only a fragment of its pathway.

1. N6-(L-1.3-Dicarboxypropyl)-L-lysine:NADP+ oxidoreductase (1.5.1.10) (UF00761_C)
   L-2-aminoadipate 6-semialdehyde + L-glutamate + H+ + NADPH(4-) -> H2O + NADP(3-) + L-saccharopinate  (cytosol)
   Genes: QBM85710.1

2. N6-(L-1.3-Dicarboxypropyl)-L-lysine:NAD+ oxidoreductase (L-lysine-forming) (1.5.1.7) (UF00778_C)
   H2O + NAD(1-) + L-saccharopinate -> 2-oxoglutarate + H+ + L-lysinium + NADH(2-)  (cytosol)
   Genes: QBM88854.1

3. acetyl-CoA:2-oxoglutarate C-acetyltransferase (thioester-hydrolysing. carboxymethyl forming) (2.3.3.14) (UF01068_C)
   acetyl-CoA(4-) + 2-oxoglutarate + H2O -> coenzyme A(4-) + H+ + (2R)-homocitrate(3-)  (cytosol)
   Genes: QBM88474.1 or QBM86672.1

4. L-2-aminoadipate:2-oxoglutarate aminotransferase (2.6.1.39) (UF01218_C)
   2-oxoadipate(2-) + L-glutamate <-> L-2-aminoadipate(1-) + 2-oxoglutarate  (cytosol)
   Genes: QBM86227.1

5. acetyl-CoA:2-oxoglutarate C-acetyltransferase (thioester-hydrolysing. carboxymethyl forming) (2.3.3.14) (UF01068_M)
   acetyl-CoA(4-) + 2-oxoglutarate + H2O -> coenzyme A(4-) + H+ + (2R)-homocitrate(3-)  (mitochondrion)
   Genes: QBM88474.1 or QBM86672.1

6. (R)-2-hydroxybutane-1,2,4-tricarboxylate hydro-lyase (4.2.1.114|4.2.1.-) (UF01969_M)
   (2R)-homocitrate(3-) -> but-1-ene-1,2,4-tricarboxylate + H2O  (mitochondrion)
   Genes: QBM87807.1

7. Homoisocitrate hydro-lyase (4.2.1.36|4.2.1.114) (UF02098_M)
   but-1-ene-1,2,4-tricarboxylate + H2O -> (-)-homoisocitrate(3-)  (mitochondrion)
   Genes: QBM87270.1

8. (1R.2S)-1-hydroxybutane-1.2.4-tricarboxylate:NAD+ oxidoreductase (decarboxylating);homoisocitrate:NAD+ oxidoreductase (decarboxylating) (1.1.1.87|1.1.1.286) (UF00273_M)
   (-)-homoisocitrate(3-) + NAD(1-) <-> 2-oxoadipate(2-) + CO2 + NADH(2-)  (mitochondrion)
   Genes: QBM86305.1 or QBM85731.1 or QBM88207.1

Genes: QBM86305.1, QBM85731.1, QBM88207.1, QBM85710.1, QBM88854.1, QBM88474.1, QBM86672.1, QBM86227.1, QBM87807.1, QBM87270.1